lane122s000537_shovill (franciscozorrilla/soil_auxo): Methylglyoxal Metabolism
Organism: an organism or community that the file does not name
6 reactions and 10 genes.
The model file names no subsystems; reactions are grouped by the subsystem or pathway that their identifiers have in BiGG, VMH, KEGG or MetaCyc, so a group may be only a fragment of its pathway.

1. Aminoacetone:oxygen oxidoreductase(deaminating)(flavin-containing), EC 1.4.3.21, 1.4.3.4, 1.4.3.6
   Aminoacetone + H2O + O2 => Hydrogen peroxide + Methylglyoxal + Ammonium  (cytosol)

2. Aldose reductase (methylglyoxal), EC 1.1.1.-
   H+ + Methylglyoxal + Nicotinamide adenine dinucleotide phosphate - reduced => Acetol cytosol + Nicotinamide adenine dinucleotide phosphate  (cytosol)
   Genes: contig00004_342 or contig00008_182 or contig00012_143 or contig00015_37

3. D-Lactaldehyde:NAD+ 1-oxidoreductase, EC 1.1.1.78, 1.1.1.79
   H+ + Methylglyoxal + Nicotinamide adenine dinucleotide - reduced => D-Lactaldehyde + Nicotinamide adenine dinucleotide  (cytosol)
   Genes: contig00005_47

4. Lactoylglutathione lyase, EC 4.4.1.5
   Reduced glutathione + Methylglyoxal => (R)-S-Lactoylglutathione  (cytosol)
   Genes: contig00003_589 or contig00005_288

5. Hydroxyacylglutathione hydrolase, EC 3.1.2.6
   H2O + (R)-S-Lactoylglutathione => Reduced glutathione + H+ + D-Lactate  (cytosol)
   Genes: contig00001_198 or contig00005_151

6. Methylglyoxal synthase, EC 4.2.3.3
   Dihydroxyacetone phosphate => Methylglyoxal + Phosphate  (cytosol)
   Genes: contig00024_5 (can also be spontaneous)

Genes: contig00004_342, contig00008_182, contig00012_143, contig00015_37, contig00001_198, contig00005_151, contig00005_47, contig00003_589, contig00005_288, contig00024_5